Nicotinate and nicotinamide metabolism in Ligilactobacillus saerimneri DSM 16049
Subsystem of Lactobacillus saerimneri DSM 16049 (Tjmoutinho/Lactobacillus), a genome-scale metabolic model of Ligilactobacillus saerimneri DSM 16049. It holds 7 reactions and 6 genes.
The model file names no subsystems; reactions are grouped by the subsystem or pathway that their identifiers have in BiGG, VMH, KEGG or MetaCyc, so a group may be only a fragment of its pathway.

reaction | equation | compartment | EC | gene rule | PMID
rxn01671_c: ATP:N-ribosylnicotinamide 5'-phosphotransferase | ATP + N-Ribosylnicotinamide <=> ADP + H+ + Nicotinamide ribonucleotide | cytosol | 2.7.1.22 | 1122153_._5_._peg_._19 | -
rxn00105_c: ATP:nicotinamide-nucleotide adenylyltransferase | ATP + Nicotinamide ribonucleotide <=> NAD + PPi | cytosol | 2.7.7.1, 2.7.7.18 | 1122153_._5_._peg_._53 | -
rxn00077_c: ATP:NAD+ 2'-phosphotransferase | ATP + NAD <=> NADP + ADP + H+ | cytosol | 2.7.1.23 | 1122153_._5_._peg_._1178 | -
rxn02402_c: Nicotinate-nucleotide:pyrophosphate phosphoribosyltransferase (carboxylating) | H+ + PRPP + Quinolinate => CO2 + PPi + Nicotinate ribonucleotide | cytosol | 2.4.2.19 | 1122153_._5_._peg_._1664 | -
rxn02155_c: ATP:nicotinamide-nucleotide adenylyltransferase | ATP + Nicotinate ribonucleotide <=> PPi + Deamido-NAD | cytosol | 2.7.7.1, 2.7.7.18 | 1122153_._5_._peg_._53 or 1122153_._5_._peg_._53 | -
rxn00138_c: deamido-NAD+:ammonia ligase (AMP-forming) | ATP + NH3 + Deamido-NAD => NAD + PPi + AMP + 2 H+ | cytosol | 6.3.1.5, 6.3.5.1 | 1122153_._5_._peg_._1343 | -
rxn01265_c: Nicotinate D-ribonucleotide:diphosphate phosphoribosyltransferase | PPi + Nicotinate ribonucleotide <=> PRPP + Niacin | cytosol | 2.4.2.11 | 1122153_._5_._peg_._219 | -